model_Enovogranatense_root (Grupo-de-Diseno-de-Productos-y-Procesos/GEMs-E.-novogranatense): genome-scale metabolic model of an organism or community that the file does not name
File model_root_E_novogranatense.xml in the GitHub repository Grupo-de-Diseno-de-Productos-y-Procesos/GEMs-E.-novogranatense.

The model has 1676 reactions, 1473 metabolites and 1408 genes. Metabolites by compartment: cytosol 458, d0 365, m0 177, r0 158, compartment x0 118, n0 57, extracellular space 46, compartment p0 44, v0 24, g0 14, compartment w0 12.
The model file names no subsystems; reactions are grouped by the subsystem or pathway that their identifiers have in BiGG, VMH, KEGG or MetaCyc, so a group may be only a fragment of its pathway.

Subsystems (reactions, genes):
- Transport: 442, 45
- Reactions with no subsystem: 149, 91
- Exchange and demand reactions: 89, 0
- Transport, Outer Membrane Porin: 83, 1
- Pyrimidine metabolism: 59, 56
- Purine metabolism: 46, 72
- Glycolysis / Gluconeogenesis: 43, 109
- Transport, extracellular: 33, 68
- Fatty acid biosynthesis: 32, 53
- Phenylpropanoid biosynthesis: 32, 148
- Transport, Mitochondrial: 30, 32
- Glycine, serine and threonine metabolism: 24, 58
- Terpenoid backbone biosynthesis: 24, 35
- Arginine and proline metabolism: 23, 15
- Alanine, aspartate and glutamate metabolism: 21, 34
- Ubiquinone and other terpenoid-quinone biosynthesis: 21, 23
- Nicotinate and nicotinamide metabolism: 20, 43
- Phenylalanine, tyrosine and tryptophan biosynthesis: 20, 54
- Cysteine and methionine metabolism: 19, 36
- Pentose phosphate pathway: 17, 38
- Glyoxylate and dicarboxylate metabolism: 16, 21
- Citrate cycle (TCA cycle): 16, 28
- Riboflavin metabolism: 15, 26
- Vitamin B6 metabolism: 14, 8
- One carbon pool by folate: 14, 13
- Folate biosynthesis: 14, 16
- Transport, Peroxisomal: 14, 0
- superpathway of fatty acid biosynthesis II (plant): 12, 7
- Thiamine metabolism: 11, 13
- Starch and sucrose metabolism: 10, 30
- Histidine metabolism: 10, 12
- Pantothenate and CoA biosynthesis: 9, 13
- long-chain fatty acid activation: 9, 11
- Valine, leucine and isoleucine degradation: 9, 9
- Valine, leucine and isoleucine biosynthesis: 8, 14
- Transport, Nuclear: 8, 0
- Carbon fixation in photosynthetic organisms: 7, 15
- Glutathione metabolism: 7, 10
- Phenylalanine metabolism: 7, 11
- fatty acid elongation -- saturated: 7, 5
- suberin monomers biosynthesis: 6, 5
- C4 photosynthetic carbon assimilation cycle, NADP-ME type: 6, 0
- Cutin, suberine and wax biosynthesis: 6, 1
- (aminomethyl)phosphonate degradation: 5, 14
- Pyruvate metabolism: 5, 6
- Lysine biosynthesis: 5, 9
- oleate biosynthesis I (plants): 5, 18
- oxygenic photosynthesis: 5, 9
- Glycerolipid metabolism: 5, 0
- Pentose and glucuronate interconversions: 4, 9
- Sulfur metabolism: 4, 6
- Glycerophospholipid metabolism: 4, 6
- Flavonoid biosynthesis: 4, 8
- Transport, Endoplasmic Reticular: 4, 0
- C4 photosynthetic carbon assimilation cycle, NAD-ME type: 4, 0
- ubiquinol-9 biosynthesis (prokaryotic): 4, 4
- superpathway of branched chain amino acid biosynthesis: 4, 6
- NAD/NADH phosphorylation and dephosphorylation: 3, 1
- Nitrogen metabolism: 3, 15
- pyruvate fermentation to acetate and lactate I: 3, 17
- Fatty Acid Degradation: 3, 2
- Cyanoamino acid metabolism: 3, 3
- Tyrosine metabolism: 3, 1
- Biotin metabolism: 3, 2
- Teichoic acid biosynthesis: 3, 1
- Quinone Biosynthesis: 3, 1
- ophiobolin F biosynthesis: 3, 1
- Channel-type facilitator: 3, 0
- octane oxidation: 3, 11
- fatty acid salvage: 3, 11
- heterolactic fermentation: 3, 4
- phytyl diphosphate biosynthesis: 3, 1
- cis-vaccenate biosynthesis: 3, 10
- L-methionine biosynthesis I: 3, 4
- ubiquinol-9 biosynthesis (eukaryotic): 3, 3
- chlorophyll a biosynthesis II: 3, 1
- monolignol glucosides biosynthesis: 3, 1
- gamma-linolenate biosynthesis II (animals): 3, 11
- thioredoxin pathway: 3, 2
- C4 photosynthetic carbon assimilation cycle, PEPCK type: 3, 0
- itaconate biosynthesis I: 3, 0
- L-valine degradation I: 2, 0
- Amino sugar and nucleotide sugar metabolism: 2, 2
- L-leucine degradation I: 2, 0
- Biosynthesis of unsaturated fatty acids: 2, 3
- Transport, Inner Membrane: 2, 0
- Ascorbate and aldarate metabolism: 2, 2
- Fructose and mannose metabolism: 2, 4
- biotin biosynthesis I: 2, 1
- L-isoleucine degradation I: 2, 1
- superpathway of purine nucleotides de novo biosynthesis II: 2, 13
- pyrimidine deoxyribonucleotides de novo biosynthesis III: 2, 13
- L-methionine biosynthesis II (plants): 2, 1
- superpathway of ammonia assimilation (plants): 2, 1
- pyridoxal 5'-phosphate biosynthesis II: 2, 5
- phylloquinol biosynthesis: 2, 2
- cutin biosynthesis: 2, 2
- thiazole biosynthesis III (eukaryotes): 2, 0
- assimilatory sulfate reduction II: 2, 1
- ribose phosphorylation: 2, 2
- sucrose degradation II (sucrose synthase): 2, 6
- Linoleic acid metabolism: 2, 0
- Sphingolipid metabolism: 2, 0
- pyruvate fermentation to ethanol II: 1, 2
- superpathway of chorismate metabolism: 1, 2
- S-methyl-L-methionine cycle: 1, 1
- Fatty acid elongation: 1, 9
- N-glucosylnicotinate metabolism: 1, 0
- Synthesis and degradation of ketone bodies: 1, 2
- L-lysine biosynthesis I: 1, 0
- beta-Alanine metabolism: 1, 3
- superpathway of cytosolic glycolysis (plants), pyruvate dehydrogenase and TCA cycle: 1, 9
- ATP biosynthesis: 1, 23
- Inorganic Ion Transport and Metabolism: 1, 0
- superpathway of histidine, purine, and pyrimidine biosynthesis: 1, 1
- sporopollenin precursors biosynthesis: 1, 2
- glycerol-3-phosphate to cytochrome bo oxidase electron transfer: 1, 2
- L-methionine salvage from L-homocysteine: 1, 5
- Transport, periplasmatic: 1, 0
- Transport, Outer Membrane: 1, 0
- aerobic respiration I (cytochrome c): 1, 4
- D-Alanine metabolism: 1, 0
- Galactose metabolism: 1, 15
- nitrate reduction II (assimilatory): 1, 1
- mannitol degradation II: 1, 7
- mixed acid fermentation: 1, 5
- NADH repair: 1, 1
- NADPH repair (prokaryotes): 1, 1
- plastoquinol-9 biosynthesis I: 1, 1
- UDP-beta-L-arabinose biosynthesis II (from beta-L-arabinose): 1, 0
- luteolin biosynthesis: 1, 2
- pyridine nucleotide cycling (plants): 1, 0
- molybdenum cofactor biosynthesis: 1, 1
- methylerythritol phosphate pathway II: 1, 2
- 5'-deoxyadenosine degradation I: 1, 0
- Biomass and maintenance functions: 1, 0
- Streptomycin biosynthesis: 1, 0
- alpha-Linolenic acid metabolism: 1, 0
- Insect hormone biosynthesis: 1, 0

Biomass reaction Plant Leaf: 0.13 L-Glutamate [cytosol] + 0.15 Glycine [cytosol] + 0.161 L-Alanine [cytosol] + 0.096 L-Lysine [cytosol] + 0.098 L-Aspartate [cytosol] + 0.11 L-Arginine [cytosol] + 0.071 L-Glutamine [cytosol] + 0.1 L-Serine [cytosol] + 0.049 L-Methionine [cytosol] + 0.024 L-Tryptophan [cytosol] + 0.074 L-Phenylalanine [cytosol] + 0.049 L-Tyrosine [cytosol] + 0.029 L-Cysteine [cytosol] + 0.172 L-Leucine [cytosol] + 0.038 L-Histidine [cytosol] + 0.096 L-Proline [cytosol] + 0.056 L-Asparagine [cytosol] + 0.127 L-Valine [cytosol] + 0.096 L-Threonine [cytosol] + 0.083 L-Isoleucine [cytosol] + 30 ATP [cytosol] + 0.026 CTP [cytosol] + 0.026 GTP [cytosol] + 0.027 UTP [cytosol] + 0.03 dATP [cytosol] + 0.026 dCTP [cytosol] + 0.026 dGTP [cytosol] + 0.03 TTP [cytosol] + 1.59 ALPHA-D-GLUCOSE [cytosol] + 0.2271 FRUCTOSE [cytosol] + 0.766 UDP-xylose [cytosol] + 0.0377 beta-D-Ribofuranose [cytosol] + 0.076 Ferulate [cytosol] + 0.55 4-Coumarate [cytosol] + 0.329 Palmitate [cytosol] + 0.015 Oleate [cytosol] + 0.011 ocdca [cytosol] + 0.0001 BIOT [cytosol] + 0.0001 TPP [cytosol] + 0.0001 Pyridoxal phosphate [cytosol] + 0.0003 NAD [cytosol] + 0.00015 NADH [cytosol] + 0.00013 NADP [cytosol] + 0.0001 NADPH [cytosol] + 0.0001 FAD [cytosol] + 0.0001 FMN [cytosol] + 0.000136 CoA [cytosol] + 0.0001 Tetrahydrofolate [cytosol] + 0.0001 5-Formyltetrahydrofolate [cytosol] + 0.0001 10-Formyltetrahydrofolate [cytosol] + 0.0001 5-10-Methenyltetrahydrofolate [cytosol] + 0.0001 5-10-Methylenetetrahydrofolate [cytosol] + 0.0001 5-Methyltetrahydrofolate [cytosol] + 0.000155 Plastoquinol-9 [cytosol] + 0.000543 S-Adenosyl-L-methionine [cytosol] + 0.001 Phosphopantetheine [cytosol] + 0.000975 Phytonadiol [d0] + 0.0757 Oxaloacetate [cytosol] + 0.037 L-Malate [cytosol] + 0.013 Citrate [cytosol] + 0.086 cis-Aconitate [cytosol] + 0.039 L-Lactate [cytosol] + 0.307 K+ [cytosol] + 0.21 Cl- [cytosol] + 30 H2O [cytosol] + 0.13 Glycerol-3-phosphate [cytosol] => 0.218 PPi [cytosol] + 0.766 UDP [cytosol] + 30 ADP [cytosol] + 30 Phosphate [cytosol] + 30 H+ [cytosol] + Biomass [cytosol]